lipid remodeling, cold stress in an organism or community that the file does not name (part 1 of 3)
Subsystem of Model Exported from COBRA Toolbox (emilpaulitz/PCM), a genome-scale metabolic model of an organism or community that the file does not name. It holds 306 reactions and 2 genes.

1. phytyl ester synthase (PES_pg100_EXP_1), EC 2.3.1.-
   [FA0706] 18:1(9Z)-acp [Oleoyl-(acyl-carrier-protein)] [chloroplast] + [GL0201] DG(16:2(7Z,10Z)/16:2(7Z,10Z)) [chloroplastMembrane] + 0.460564 prot_G00324 [chloroplast] -> holo-[acyl-carrier-protein] [chloroplast] + [GL0301] TG(16:2(7Z,10Z)_16:2(7Z,10Z)_18:1(9Z)) [plastoglobuli]
   Genes: ATAre_2_1G50680

2. phytyl ester synthase (PES_pg100_EXP_2), EC 2.3.1.-
   [FA0706] 18:1(9Z)-acp [Oleoyl-(acyl-carrier-protein)] [chloroplast] + [GL0201] DG(16:2(7Z,10Z)/16:2(7Z,10Z)) [chloroplastMembrane] + 0.462465 prot_G00898 [chloroplast] -> holo-[acyl-carrier-protein] [chloroplast] + [GL0301] TG(16:2(7Z,10Z)_16:2(7Z,10Z)_18:1(9Z)) [plastoglobuli]
   Genes: ATAre_2_3G35700

3. phytyl ester synthase (PES_pg101_EXP_1), EC 2.3.1.-
   [FA0706] 18:1(9Z)-acp [Oleoyl-(acyl-carrier-protein)] [chloroplast] + [GL0201] DG(16:2(7Z,10Z)/16:3(7Z,10Z,13Z)) [chloroplastMembrane] + 0.460564 prot_G00324 [chloroplast] -> holo-[acyl-carrier-protein] [chloroplast] + [GL0301] TG(16:2(7Z,10Z)_16:3(7Z,10Z,13Z)_18:1(9Z)) [plastoglobuli]
   Genes: ATAre_2_1G50680

4. phytyl ester synthase (PES_pg101_EXP_2), EC 2.3.1.-
   [FA0706] 18:1(9Z)-acp [Oleoyl-(acyl-carrier-protein)] [chloroplast] + [GL0201] DG(16:2(7Z,10Z)/16:3(7Z,10Z,13Z)) [chloroplastMembrane] + 0.462465 prot_G00898 [chloroplast] -> holo-[acyl-carrier-protein] [chloroplast] + [GL0301] TG(16:2(7Z,10Z)_16:3(7Z,10Z,13Z)_18:1(9Z)) [plastoglobuli]
   Genes: ATAre_2_3G35700

5. phytyl ester synthase (PES_pg102_EXP_1), EC 2.3.1.-
   [FA0706] 18:1(9Z)-acp [Oleoyl-(acyl-carrier-protein)] [chloroplast] + [GL0201] DG(18:1(9Z)/16:0), prokaryotic [chloroplastMembrane] + 0.460564 prot_G00324 [chloroplast] -> holo-[acyl-carrier-protein] [chloroplast] + [GL0301] TG(18:1(9Z)/16:0/18:1(9Z)) [plastoglobuli]
   Genes: ATAre_2_1G50680

6. phytyl ester synthase (PES_pg102_EXP_2), EC 2.3.1.-
   [FA0706] 18:1(9Z)-acp [Oleoyl-(acyl-carrier-protein)] [chloroplast] + [GL0201] DG(18:1(9Z)/16:0), prokaryotic [chloroplastMembrane] + 0.462465 prot_G00898 [chloroplast] -> holo-[acyl-carrier-protein] [chloroplast] + [GL0301] TG(18:1(9Z)/16:0/18:1(9Z)) [plastoglobuli]
   Genes: ATAre_2_3G35700

7. phytyl ester synthase (PES_pg103_EXP_1), EC 2.3.1.-
   [FA0706] 18:1(9Z)-acp [Oleoyl-(acyl-carrier-protein)] [chloroplast] + [GL0201] DG(18:1(9Z)/16:1(7Z)), prokaryotic [chloroplastMembrane] + 0.460564 prot_G00324 [chloroplast] -> holo-[acyl-carrier-protein] [chloroplast] + [GL0301] TG(18:1(9Z)/16:1(7Z)/18:1(9Z)) [plastoglobuli]
   Genes: ATAre_2_1G50680

8. phytyl ester synthase (PES_pg103_EXP_2), EC 2.3.1.-
   [FA0706] 18:1(9Z)-acp [Oleoyl-(acyl-carrier-protein)] [chloroplast] + [GL0201] DG(18:1(9Z)/16:1(7Z)), prokaryotic [chloroplastMembrane] + 0.462465 prot_G00898 [chloroplast] -> holo-[acyl-carrier-protein] [chloroplast] + [GL0301] TG(18:1(9Z)/16:1(7Z)/18:1(9Z)) [plastoglobuli]
   Genes: ATAre_2_3G35700

9. phytyl ester synthase (PES_pg104_EXP_1), EC 2.3.1.-
   [FA0706] 18:1(9Z)-acp [Oleoyl-(acyl-carrier-protein)] [chloroplast] + [GL0201] DG(16:0/18:3(9Z,12Z,15Z)), eukaryotic [chloroplastMembrane] + 0.460564 prot_G00324 [chloroplast] -> holo-[acyl-carrier-protein] [chloroplast] + [GL0301] TG(16:0_18:1(9Z)_18:3(9Z,12Z,15Z)) [plastoglobuli]
   Genes: ATAre_2_1G50680

10. phytyl ester synthase (PES_pg104_EXP_2), EC 2.3.1.-
   [FA0706] 18:1(9Z)-acp [Oleoyl-(acyl-carrier-protein)] [chloroplast] + [GL0201] DG(16:0/18:3(9Z,12Z,15Z)), eukaryotic [chloroplastMembrane] + 0.462465 prot_G00898 [chloroplast] -> holo-[acyl-carrier-protein] [chloroplast] + [GL0301] TG(16:0_18:1(9Z)_18:3(9Z,12Z,15Z)) [plastoglobuli]
   Genes: ATAre_2_3G35700

11. phytyl ester synthase (PES_pg105_EXP_1), EC 2.3.1.-
   [FA0706] 18:1(9Z)-acp [Oleoyl-(acyl-carrier-protein)] [chloroplast] + [GL0201] DG(18:1(9Z)/16:2(7Z,10Z)), prokaryotic [chloroplastMembrane] + 0.460564 prot_G00324 [chloroplast] -> holo-[acyl-carrier-protein] [chloroplast] + [GL0301] TG(18:1(9Z)/16:2(7Z,10Z)/18:1(9Z)) [plastoglobuli]
   Genes: ATAre_2_1G50680

12. phytyl ester synthase (PES_pg105_EXP_2), EC 2.3.1.-
   [FA0706] 18:1(9Z)-acp [Oleoyl-(acyl-carrier-protein)] [chloroplast] + [GL0201] DG(18:1(9Z)/16:2(7Z,10Z)), prokaryotic [chloroplastMembrane] + 0.462465 prot_G00898 [chloroplast] -> holo-[acyl-carrier-protein] [chloroplast] + [GL0301] TG(18:1(9Z)/16:2(7Z,10Z)/18:1(9Z)) [plastoglobuli]
   Genes: ATAre_2_3G35700

13. phytyl ester synthase (PES_pg106_EXP_1), EC 2.3.1.-
   [FA0706] 18:1(9Z)-acp [Oleoyl-(acyl-carrier-protein)] [chloroplast] + [GL0201] DG(18:2(9Z,12Z)/16:1(7Z)), prokaryotic [chloroplastMembrane] + 0.460564 prot_G00324 [chloroplast] -> holo-[acyl-carrier-protein] [chloroplast] + [GL0301] TG(16:1(7Z)_18:1(9Z)_18:2(9Z,12Z)) [plastoglobuli]
   Genes: ATAre_2_1G50680

14. phytyl ester synthase (PES_pg106_EXP_2), EC 2.3.1.-
   [FA0706] 18:1(9Z)-acp [Oleoyl-(acyl-carrier-protein)] [chloroplast] + [GL0201] DG(18:2(9Z,12Z)/16:1(7Z)), prokaryotic [chloroplastMembrane] + 0.462465 prot_G00898 [chloroplast] -> holo-[acyl-carrier-protein] [chloroplast] + [GL0301] TG(16:1(7Z)_18:1(9Z)_18:2(9Z,12Z)) [plastoglobuli]
   Genes: ATAre_2_3G35700

15. phytyl ester synthase (PES_pg107_EXP_1), EC 2.3.1.-
   [FA0706] 18:1(9Z)-acp [Oleoyl-(acyl-carrier-protein)] [chloroplast] + [GL0201] DG(18:2(9Z,12Z)/16:2(7Z,10Z)), prokaryotic [chloroplastMembrane] + 0.460564 prot_G00324 [chloroplast] -> holo-[acyl-carrier-protein] [chloroplast] + [GL0301] TG(16:2(7Z,10Z)_18:1(9Z)_18:2(9Z,12Z)) [plastoglobuli]
   Genes: ATAre_2_1G50680

16. phytyl ester synthase (PES_pg107_EXP_2), EC 2.3.1.-
   [FA0706] 18:1(9Z)-acp [Oleoyl-(acyl-carrier-protein)] [chloroplast] + [GL0201] DG(18:2(9Z,12Z)/16:2(7Z,10Z)), prokaryotic [chloroplastMembrane] + 0.462465 prot_G00898 [chloroplast] -> holo-[acyl-carrier-protein] [chloroplast] + [GL0301] TG(16:2(7Z,10Z)_18:1(9Z)_18:2(9Z,12Z)) [plastoglobuli]
   Genes: ATAre_2_3G35700

17. phytyl ester synthase (PES_pg108_EXP_1), EC 2.3.1.-
   [FA0706] 18:1(9Z)-acp [Oleoyl-(acyl-carrier-protein)] [chloroplast] + [GL0201] DG(18:2(9Z,12Z)/16:3(7Z,10Z,13Z)), prokaryotic [chloroplastMembrane] + 0.460564 prot_G00324 [chloroplast] -> holo-[acyl-carrier-protein] [chloroplast] + [GL0301] TG(16:3(7Z,10Z,13Z)_18:1(9Z)_18:2(9Z,12Z)) [plastoglobuli]
   Genes: ATAre_2_1G50680

18. phytyl ester synthase (PES_pg108_EXP_2), EC 2.3.1.-
   [FA0706] 18:1(9Z)-acp [Oleoyl-(acyl-carrier-protein)] [chloroplast] + [GL0201] DG(18:2(9Z,12Z)/16:3(7Z,10Z,13Z)), prokaryotic [chloroplastMembrane] + 0.462465 prot_G00898 [chloroplast] -> holo-[acyl-carrier-protein] [chloroplast] + [GL0301] TG(16:3(7Z,10Z,13Z)_18:1(9Z)_18:2(9Z,12Z)) [plastoglobuli]
   Genes: ATAre_2_3G35700

19. phytyl ester synthase (PES_pg109_EXP_1), EC 2.3.1.-
   [FA0706] 18:1(9Z)-acp [Oleoyl-(acyl-carrier-protein)] [chloroplast] + [GL0201] DG(18:3(9Z,12Z,15Z)/16:2(7Z,10Z)), prokaryotic [chloroplastMembrane] + 0.460564 prot_G00324 [chloroplast] -> holo-[acyl-carrier-protein] [chloroplast] + [GL0301] TG(16:2(7Z,10Z)_18:1(9Z)_18:3(9Z,12Z,15Z)) [plastoglobuli]
   Genes: ATAre_2_1G50680

20. phytyl ester synthase (PES_pg109_EXP_2), EC 2.3.1.-
   [FA0706] 18:1(9Z)-acp [Oleoyl-(acyl-carrier-protein)] [chloroplast] + [GL0201] DG(18:3(9Z,12Z,15Z)/16:2(7Z,10Z)), prokaryotic [chloroplastMembrane] + 0.462465 prot_G00898 [chloroplast] -> holo-[acyl-carrier-protein] [chloroplast] + [GL0301] TG(16:2(7Z,10Z)_18:1(9Z)_18:3(9Z,12Z,15Z)) [plastoglobuli]
   Genes: ATAre_2_3G35700

21. phytyl ester synthase (PES_pg10_EXP_1), EC 2.3.1.-
   [FA0706] 16:0-acp [Hexadecanoyl-[acyl-carrier-protein]] [chloroplast] + [GL0201] DG(18:1(9Z)/16:2(7Z,10Z)), prokaryotic [chloroplastMembrane] + 0.460564 prot_G00324 [chloroplast] -> holo-[acyl-carrier-protein] [chloroplast] + [GL0301] TG(16:0_16:2(7Z,10Z)_18:1(9Z)) [plastoglobuli]
   Genes: ATAre_2_1G50680

22. phytyl ester synthase (PES_pg10_EXP_2), EC 2.3.1.-
   [FA0706] 16:0-acp [Hexadecanoyl-[acyl-carrier-protein]] [chloroplast] + [GL0201] DG(18:1(9Z)/16:2(7Z,10Z)), prokaryotic [chloroplastMembrane] + 0.462465 prot_G00898 [chloroplast] -> holo-[acyl-carrier-protein] [chloroplast] + [GL0301] TG(16:0_16:2(7Z,10Z)_18:1(9Z)) [plastoglobuli]
   Genes: ATAre_2_3G35700

23. phytyl ester synthase (PES_pg110_EXP_1), EC 2.3.1.-
   [FA0706] 18:1(9Z)-acp [Oleoyl-(acyl-carrier-protein)] [chloroplast] + [GL0201] DG(18:3(9Z,12Z,15Z)/16:3(7Z,10Z,13Z)), prokaryotic [chloroplastMembrane] + 0.460564 prot_G00324 [chloroplast] -> holo-[acyl-carrier-protein] [chloroplast] + [GL0301] TG(18:3(9Z,12Z,15Z)/16:3(7Z,10Z,13Z)/18:1(9Z)) [plastoglobuli]
   Genes: ATAre_2_1G50680

24. phytyl ester synthase (PES_pg110_EXP_2), EC 2.3.1.-
   [FA0706] 18:1(9Z)-acp [Oleoyl-(acyl-carrier-protein)] [chloroplast] + [GL0201] DG(18:3(9Z,12Z,15Z)/16:3(7Z,10Z,13Z)), prokaryotic [chloroplastMembrane] + 0.462465 prot_G00898 [chloroplast] -> holo-[acyl-carrier-protein] [chloroplast] + [GL0301] TG(18:3(9Z,12Z,15Z)/16:3(7Z,10Z,13Z)/18:1(9Z)) [plastoglobuli]
   Genes: ATAre_2_3G35700

25. phytyl ester synthase (PES_pg111_EXP_1), EC 2.3.1.-
   [FA0706] 18:1(9Z)-acp [Oleoyl-(acyl-carrier-protein)] [chloroplast] + [GL0201] DG(18:1(9Z)_18:2(9Z,12Z)) [chloroplastMembrane] + 0.460564 prot_G00324 [chloroplast] -> holo-[acyl-carrier-protein] [chloroplast] + [GL0301] TG(18:1(9Z)/18:2(9Z,12Z)/18:1(9Z)) [plastoglobuli]
   Genes: ATAre_2_1G50680

26. phytyl ester synthase (PES_pg111_EXP_2), EC 2.3.1.-
   [FA0706] 18:1(9Z)-acp [Oleoyl-(acyl-carrier-protein)] [chloroplast] + [GL0201] DG(18:1(9Z)_18:2(9Z,12Z)) [chloroplastMembrane] + 0.462465 prot_G00898 [chloroplast] -> holo-[acyl-carrier-protein] [chloroplast] + [GL0301] TG(18:1(9Z)/18:2(9Z,12Z)/18:1(9Z)) [plastoglobuli]
   Genes: ATAre_2_3G35700

27. phytyl ester synthase (PES_pg112_EXP_1), EC 2.3.1.-
   [FA0706] 18:1(9Z)-acp [Oleoyl-(acyl-carrier-protein)] [chloroplast] + [GL0201] DG(18:2(9Z,12Z)/18:2(9Z,12Z)) [chloroplastMembrane] + 0.460564 prot_G00324 [chloroplast] -> holo-[acyl-carrier-protein] [chloroplast] + [GL0301] TG(18:1(9Z)_18:2(9Z,12Z)_18:2(9Z,12Z)) [plastoglobuli]
   Genes: ATAre_2_1G50680

28. phytyl ester synthase (PES_pg112_EXP_2), EC 2.3.1.-
   [FA0706] 18:1(9Z)-acp [Oleoyl-(acyl-carrier-protein)] [chloroplast] + [GL0201] DG(18:2(9Z,12Z)/18:2(9Z,12Z)) [chloroplastMembrane] + 0.462465 prot_G00898 [chloroplast] -> holo-[acyl-carrier-protein] [chloroplast] + [GL0301] TG(18:1(9Z)_18:2(9Z,12Z)_18:2(9Z,12Z)) [plastoglobuli]
   Genes: ATAre_2_3G35700

29. phytyl ester synthase (PES_pg114_EXP_1), EC 2.3.1.-
   [FA0706] 18:1(9Z)-acp [Oleoyl-(acyl-carrier-protein)] [chloroplast] + [GL0201] DG(18:3(9Z,12Z,15Z)/18:3(9Z,12Z,15Z)) [chloroplastMembrane] + 0.460564 prot_G00324 [chloroplast] -> holo-[acyl-carrier-protein] [chloroplast] + [GL0301] TG(18:3(9Z,12Z,15Z)/18:3(9Z,12Z,15Z)/18:1(9Z)) [plastoglobuli]
   Genes: ATAre_2_1G50680

30. phytyl ester synthase (PES_pg114_EXP_2), EC 2.3.1.-
   [FA0706] 18:1(9Z)-acp [Oleoyl-(acyl-carrier-protein)] [chloroplast] + [GL0201] DG(18:3(9Z,12Z,15Z)/18:3(9Z,12Z,15Z)) [chloroplastMembrane] + 0.462465 prot_G00898 [chloroplast] -> holo-[acyl-carrier-protein] [chloroplast] + [GL0301] TG(18:3(9Z,12Z,15Z)/18:3(9Z,12Z,15Z)/18:1(9Z)) [plastoglobuli]
   Genes: ATAre_2_3G35700

31. phytyl ester synthase (PES_pg115_EXP_1), EC 2.3.1.-
   [FA0705] CoA 18:2(9Z,12Z) [Linoleoyl-CoA] [chloroplastMembrane] + [GL0201] DG(16:0/16:0) [chloroplastMembrane] + 0.460564 prot_G00324 [chloroplast] -> Coenzyme A [chloroplast] + [GL0301] TG(16:0/16:0/18:2(9Z,12Z)) [plastoglobuli]
   Genes: ATAre_2_1G50680

32. phytyl ester synthase (PES_pg115_EXP_2), EC 2.3.1.-
   [FA0705] CoA 18:2(9Z,12Z) [Linoleoyl-CoA] [chloroplastMembrane] + [GL0201] DG(16:0/16:0) [chloroplastMembrane] + 0.462465 prot_G00898 [chloroplast] -> Coenzyme A [chloroplast] + [GL0301] TG(16:0/16:0/18:2(9Z,12Z)) [plastoglobuli]
   Genes: ATAre_2_3G35700

33. phytyl ester synthase (PES_pg116_EXP_1), EC 2.3.1.-
   [FA0705] CoA 18:2(9Z,12Z) [Linoleoyl-CoA] [chloroplastMembrane] + [GL0201] DG(16:1(7Z)_16:0) [chloroplastMembrane] + 0.460564 prot_G00324 [chloroplast] -> Coenzyme A [chloroplast] + [GL0301] TG(16:0_16:1(7Z)_18:2(9Z,12Z)) [plastoglobuli]
   Genes: ATAre_2_1G50680

34. phytyl ester synthase (PES_pg116_EXP_2), EC 2.3.1.-
   [FA0705] CoA 18:2(9Z,12Z) [Linoleoyl-CoA] [chloroplastMembrane] + [GL0201] DG(16:1(7Z)_16:0) [chloroplastMembrane] + 0.462465 prot_G00898 [chloroplast] -> Coenzyme A [chloroplast] + [GL0301] TG(16:0_16:1(7Z)_18:2(9Z,12Z)) [plastoglobuli]
   Genes: ATAre_2_3G35700

35. phytyl ester synthase (PES_pg117_EXP_1), EC 2.3.1.-
   [FA0705] CoA 18:2(9Z,12Z) [Linoleoyl-CoA] [chloroplastMembrane] + [GL0201] DG(16:1(7Z)/16:1(7Z)) [chloroplastMembrane] + 0.460564 prot_G00324 [chloroplast] -> Coenzyme A [chloroplast] + [GL0301] TG(16:1(7Z)_16:1(7Z)_18:2(9Z,12Z)) [plastoglobuli]
   Genes: ATAre_2_1G50680

36. phytyl ester synthase (PES_pg117_EXP_2), EC 2.3.1.-
   [FA0705] CoA 18:2(9Z,12Z) [Linoleoyl-CoA] [chloroplastMembrane] + [GL0201] DG(16:1(7Z)/16:1(7Z)) [chloroplastMembrane] + 0.462465 prot_G00898 [chloroplast] -> Coenzyme A [chloroplast] + [GL0301] TG(16:1(7Z)_16:1(7Z)_18:2(9Z,12Z)) [plastoglobuli]
   Genes: ATAre_2_3G35700

37. phytyl ester synthase (PES_pg118_EXP_1), EC 2.3.1.-
   [FA0705] CoA 18:2(9Z,12Z) [Linoleoyl-CoA] [chloroplastMembrane] + [GL0201] DG(16:1(7Z)_16:2(7Z,10Z)) [chloroplastMembrane] + 0.460564 prot_G00324 [chloroplast] -> Coenzyme A [chloroplast] + [GL0301] TG(16:1(7Z)_16:2(7Z,10Z)_18:2(9Z,12Z)) [plastoglobuli]
   Genes: ATAre_2_1G50680

38. phytyl ester synthase (PES_pg118_EXP_2), EC 2.3.1.-
   [FA0705] CoA 18:2(9Z,12Z) [Linoleoyl-CoA] [chloroplastMembrane] + [GL0201] DG(16:1(7Z)_16:2(7Z,10Z)) [chloroplastMembrane] + 0.462465 prot_G00898 [chloroplast] -> Coenzyme A [chloroplast] + [GL0301] TG(16:1(7Z)_16:2(7Z,10Z)_18:2(9Z,12Z)) [plastoglobuli]
   Genes: ATAre_2_3G35700

39. phytyl ester synthase (PES_pg119_EXP_1), EC 2.3.1.-
   [FA0705] CoA 18:2(9Z,12Z) [Linoleoyl-CoA] [chloroplastMembrane] + [GL0201] DG(16:2(7Z,10Z)/16:2(7Z,10Z)) [chloroplastMembrane] + 0.460564 prot_G00324 [chloroplast] -> Coenzyme A [chloroplast] + [GL0301] TG(16:2(7Z,10Z)_16:2(7Z,10Z)_18:2(9Z,12Z)) [plastoglobuli]
   Genes: ATAre_2_1G50680

40. phytyl ester synthase (PES_pg119_EXP_2), EC 2.3.1.-
   [FA0705] CoA 18:2(9Z,12Z) [Linoleoyl-CoA] [chloroplastMembrane] + [GL0201] DG(16:2(7Z,10Z)/16:2(7Z,10Z)) [chloroplastMembrane] + 0.462465 prot_G00898 [chloroplast] -> Coenzyme A [chloroplast] + [GL0301] TG(16:2(7Z,10Z)_16:2(7Z,10Z)_18:2(9Z,12Z)) [plastoglobuli]
   Genes: ATAre_2_3G35700

41. phytyl ester synthase (PES_pg11_EXP_1), EC 2.3.1.-
   [FA0706] 16:0-acp [Hexadecanoyl-[acyl-carrier-protein]] [chloroplast] + [GL0201] DG(18:2(9Z,12Z)/16:1(7Z)), prokaryotic [chloroplastMembrane] + 0.460564 prot_G00324 [chloroplast] -> holo-[acyl-carrier-protein] [chloroplast] + [GL0301] TG(16:0_16:1(7Z)_18:2(9Z,12Z)) [plastoglobuli]
   Genes: ATAre_2_1G50680

42. phytyl ester synthase (PES_pg11_EXP_2), EC 2.3.1.-
   [FA0706] 16:0-acp [Hexadecanoyl-[acyl-carrier-protein]] [chloroplast] + [GL0201] DG(18:2(9Z,12Z)/16:1(7Z)), prokaryotic [chloroplastMembrane] + 0.462465 prot_G00898 [chloroplast] -> holo-[acyl-carrier-protein] [chloroplast] + [GL0301] TG(16:0_16:1(7Z)_18:2(9Z,12Z)) [plastoglobuli]
   Genes: ATAre_2_3G35700

43. phytyl ester synthase (PES_pg120_EXP_1), EC 2.3.1.-
   [FA0705] CoA 18:2(9Z,12Z) [Linoleoyl-CoA] [chloroplastMembrane] + [GL0201] DG(16:2(7Z,10Z)/16:3(7Z,10Z,13Z)) [chloroplastMembrane] + 0.460564 prot_G00324 [chloroplast] -> Coenzyme A [chloroplast] + [GL0301] TG(16:2(7Z,10Z)_16:3(7Z,10Z,13Z)_18:2(9Z,12Z)) [plastoglobuli]
   Genes: ATAre_2_1G50680

44. phytyl ester synthase (PES_pg120_EXP_2), EC 2.3.1.-
   [FA0705] CoA 18:2(9Z,12Z) [Linoleoyl-CoA] [chloroplastMembrane] + [GL0201] DG(16:2(7Z,10Z)/16:3(7Z,10Z,13Z)) [chloroplastMembrane] + 0.462465 prot_G00898 [chloroplast] -> Coenzyme A [chloroplast] + [GL0301] TG(16:2(7Z,10Z)_16:3(7Z,10Z,13Z)_18:2(9Z,12Z)) [plastoglobuli]
   Genes: ATAre_2_3G35700

45. phytyl ester synthase (PES_pg121_EXP_1), EC 2.3.1.-
   [FA0705] CoA 18:2(9Z,12Z) [Linoleoyl-CoA] [chloroplastMembrane] + [GL0201] DG(18:1(9Z)/16:0), prokaryotic [chloroplastMembrane] + 0.460564 prot_G00324 [chloroplast] -> Coenzyme A [chloroplast] + [GL0301] TG(16:0_18:1(9Z)_18:2(9Z,12Z)) [plastoglobuli]
   Genes: ATAre_2_1G50680

46. phytyl ester synthase (PES_pg121_EXP_2), EC 2.3.1.-
   [FA0705] CoA 18:2(9Z,12Z) [Linoleoyl-CoA] [chloroplastMembrane] + [GL0201] DG(18:1(9Z)/16:0), prokaryotic [chloroplastMembrane] + 0.462465 prot_G00898 [chloroplast] -> Coenzyme A [chloroplast] + [GL0301] TG(16:0_18:1(9Z)_18:2(9Z,12Z)) [plastoglobuli]
   Genes: ATAre_2_3G35700

47. phytyl ester synthase (PES_pg122_EXP_1), EC 2.3.1.-
   [FA0705] CoA 18:2(9Z,12Z) [Linoleoyl-CoA] [chloroplastMembrane] + [GL0201] DG(18:1(9Z)/16:1(7Z)), prokaryotic [chloroplastMembrane] + 0.460564 prot_G00324 [chloroplast] -> Coenzyme A [chloroplast] + [GL0301] TG(16:1(7Z)_18:1(9Z)_18:2(9Z,12Z)) [plastoglobuli]
   Genes: ATAre_2_1G50680

48. phytyl ester synthase (PES_pg122_EXP_2), EC 2.3.1.-
   [FA0705] CoA 18:2(9Z,12Z) [Linoleoyl-CoA] [chloroplastMembrane] + [GL0201] DG(18:1(9Z)/16:1(7Z)), prokaryotic [chloroplastMembrane] + 0.462465 prot_G00898 [chloroplast] -> Coenzyme A [chloroplast] + [GL0301] TG(16:1(7Z)_18:1(9Z)_18:2(9Z,12Z)) [plastoglobuli]
   Genes: ATAre_2_3G35700

49. phytyl ester synthase (PES_pg123_EXP_1), EC 2.3.1.-
   [FA0705] CoA 18:2(9Z,12Z) [Linoleoyl-CoA] [chloroplastMembrane] + [GL0201] DG(16:0/18:3(9Z,12Z,15Z)), eukaryotic [chloroplastMembrane] + 0.460564 prot_G00324 [chloroplast] -> Coenzyme A [chloroplast] + [GL0301] TG(16:0_18:2(9Z,12Z)_18:3(9Z,12Z,15Z)) [plastoglobuli]
   Genes: ATAre_2_1G50680

50. phytyl ester synthase (PES_pg123_EXP_2), EC 2.3.1.-
   [FA0705] CoA 18:2(9Z,12Z) [Linoleoyl-CoA] [chloroplastMembrane] + [GL0201] DG(16:0/18:3(9Z,12Z,15Z)), eukaryotic [chloroplastMembrane] + 0.462465 prot_G00898 [chloroplast] -> Coenzyme A [chloroplast] + [GL0301] TG(16:0_18:2(9Z,12Z)_18:3(9Z,12Z,15Z)) [plastoglobuli]
   Genes: ATAre_2_3G35700

51. phytyl ester synthase (PES_pg124_EXP_1), EC 2.3.1.-
   [FA0705] CoA 18:2(9Z,12Z) [Linoleoyl-CoA] [chloroplastMembrane] + [GL0201] DG(18:1(9Z)/16:2(7Z,10Z)), prokaryotic [chloroplastMembrane] + 0.460564 prot_G00324 [chloroplast] -> Coenzyme A [chloroplast] + [GL0301] TG(16:2(7Z,10Z)_18:1(9Z)_18:2(9Z,12Z)) [plastoglobuli]
   Genes: ATAre_2_1G50680

52. phytyl ester synthase (PES_pg124_EXP_2), EC 2.3.1.-
   [FA0705] CoA 18:2(9Z,12Z) [Linoleoyl-CoA] [chloroplastMembrane] + [GL0201] DG(18:1(9Z)/16:2(7Z,10Z)), prokaryotic [chloroplastMembrane] + 0.462465 prot_G00898 [chloroplast] -> Coenzyme A [chloroplast] + [GL0301] TG(16:2(7Z,10Z)_18:1(9Z)_18:2(9Z,12Z)) [plastoglobuli]
   Genes: ATAre_2_3G35700

53. phytyl ester synthase (PES_pg125_EXP_1), EC 2.3.1.-
   [FA0705] CoA 18:2(9Z,12Z) [Linoleoyl-CoA] [chloroplastMembrane] + [GL0201] DG(18:2(9Z,12Z)/16:1(7Z)), prokaryotic [chloroplastMembrane] + 0.460564 prot_G00324 [chloroplast] -> Coenzyme A [chloroplast] + [GL0301] TG(16:1(7Z)_18:2(9Z,12Z)_18:2(9Z,12Z)) [plastoglobuli]
   Genes: ATAre_2_1G50680

54. phytyl ester synthase (PES_pg125_EXP_2), EC 2.3.1.-
   [FA0705] CoA 18:2(9Z,12Z) [Linoleoyl-CoA] [chloroplastMembrane] + [GL0201] DG(18:2(9Z,12Z)/16:1(7Z)), prokaryotic [chloroplastMembrane] + 0.462465 prot_G00898 [chloroplast] -> Coenzyme A [chloroplast] + [GL0301] TG(16:1(7Z)_18:2(9Z,12Z)_18:2(9Z,12Z)) [plastoglobuli]
   Genes: ATAre_2_3G35700

55. phytyl ester synthase (PES_pg126_EXP_1), EC 2.3.1.-
   [FA0705] CoA 18:2(9Z,12Z) [Linoleoyl-CoA] [chloroplastMembrane] + [GL0201] DG(18:2(9Z,12Z)/16:2(7Z,10Z)), prokaryotic [chloroplastMembrane] + 0.460564 prot_G00324 [chloroplast] -> Coenzyme A [chloroplast] + [GL0301] TG(16:2(7Z,10Z)_18:2(9Z,12Z)_18:2(9Z,12Z)) [plastoglobuli]
   Genes: ATAre_2_1G50680

56. phytyl ester synthase (PES_pg126_EXP_2), EC 2.3.1.-
   [FA0705] CoA 18:2(9Z,12Z) [Linoleoyl-CoA] [chloroplastMembrane] + [GL0201] DG(18:2(9Z,12Z)/16:2(7Z,10Z)), prokaryotic [chloroplastMembrane] + 0.462465 prot_G00898 [chloroplast] -> Coenzyme A [chloroplast] + [GL0301] TG(16:2(7Z,10Z)_18:2(9Z,12Z)_18:2(9Z,12Z)) [plastoglobuli]
   Genes: ATAre_2_3G35700

57. phytyl ester synthase (PES_pg127_EXP_1), EC 2.3.1.-
   [FA0705] CoA 18:2(9Z,12Z) [Linoleoyl-CoA] [chloroplastMembrane] + [GL0201] DG(18:2(9Z,12Z)/16:3(7Z,10Z,13Z)), prokaryotic [chloroplastMembrane] + 0.460564 prot_G00324 [chloroplast] -> Coenzyme A [chloroplast] + [GL0301] TG(16:3(7Z,10Z,13Z)_18:2(9Z,12Z)_18:2(9Z,12Z)) [plastoglobuli]
   Genes: ATAre_2_1G50680

58. phytyl ester synthase (PES_pg127_EXP_2), EC 2.3.1.-
   [FA0705] CoA 18:2(9Z,12Z) [Linoleoyl-CoA] [chloroplastMembrane] + [GL0201] DG(18:2(9Z,12Z)/16:3(7Z,10Z,13Z)), prokaryotic [chloroplastMembrane] + 0.462465 prot_G00898 [chloroplast] -> Coenzyme A [chloroplast] + [GL0301] TG(16:3(7Z,10Z,13Z)_18:2(9Z,12Z)_18:2(9Z,12Z)) [plastoglobuli]
   Genes: ATAre_2_3G35700

59. phytyl ester synthase (PES_pg128_EXP_1), EC 2.3.1.-
   [FA0705] CoA 18:2(9Z,12Z) [Linoleoyl-CoA] [chloroplastMembrane] + [GL0201] DG(18:3(9Z,12Z,15Z)/16:2(7Z,10Z)), prokaryotic [chloroplastMembrane] + 0.460564 prot_G00324 [chloroplast] -> Coenzyme A [chloroplast] + [GL0301] TG(16:2(7Z,10Z)_18:2(9Z,12Z)_18:3(9Z,12Z,15Z)) [plastoglobuli]
   Genes: ATAre_2_1G50680

60. phytyl ester synthase (PES_pg128_EXP_2), EC 2.3.1.-
   [FA0705] CoA 18:2(9Z,12Z) [Linoleoyl-CoA] [chloroplastMembrane] + [GL0201] DG(18:3(9Z,12Z,15Z)/16:2(7Z,10Z)), prokaryotic [chloroplastMembrane] + 0.462465 prot_G00898 [chloroplast] -> Coenzyme A [chloroplast] + [GL0301] TG(16:2(7Z,10Z)_18:2(9Z,12Z)_18:3(9Z,12Z,15Z)) [plastoglobuli]
   Genes: ATAre_2_3G35700

61. phytyl ester synthase (PES_pg129_EXP_1), EC 2.3.1.-
   [FA0705] CoA 18:2(9Z,12Z) [Linoleoyl-CoA] [chloroplastMembrane] + [GL0201] DG(18:3(9Z,12Z,15Z)/16:3(7Z,10Z,13Z)), prokaryotic [chloroplastMembrane] + 0.460564 prot_G00324 [chloroplast] -> Coenzyme A [chloroplast] + [GL0301] TG(16:3(7Z,10Z,13Z)_18:2(9Z,12Z)_18:3(9Z,12Z,15Z)) [plastoglobuli]
   Genes: ATAre_2_1G50680

62. phytyl ester synthase (PES_pg129_EXP_2), EC 2.3.1.-
   [FA0705] CoA 18:2(9Z,12Z) [Linoleoyl-CoA] [chloroplastMembrane] + [GL0201] DG(18:3(9Z,12Z,15Z)/16:3(7Z,10Z,13Z)), prokaryotic [chloroplastMembrane] + 0.462465 prot_G00898 [chloroplast] -> Coenzyme A [chloroplast] + [GL0301] TG(16:3(7Z,10Z,13Z)_18:2(9Z,12Z)_18:3(9Z,12Z,15Z)) [plastoglobuli]
   Genes: ATAre_2_3G35700

63. phytyl ester synthase (PES_pg12_EXP_1), EC 2.3.1.-
   [FA0706] 16:0-acp [Hexadecanoyl-[acyl-carrier-protein]] [chloroplast] + [GL0201] DG(18:2(9Z,12Z)/16:2(7Z,10Z)), prokaryotic [chloroplastMembrane] + 0.460564 prot_G00324 [chloroplast] -> holo-[acyl-carrier-protein] [chloroplast] + [GL0301] TG(18:2(9Z,12Z)/16:2(7Z,10Z)/16:0) [plastoglobuli]
   Genes: ATAre_2_1G50680

64. phytyl ester synthase (PES_pg12_EXP_2), EC 2.3.1.-
   [FA0706] 16:0-acp [Hexadecanoyl-[acyl-carrier-protein]] [chloroplast] + [GL0201] DG(18:2(9Z,12Z)/16:2(7Z,10Z)), prokaryotic [chloroplastMembrane] + 0.462465 prot_G00898 [chloroplast] -> holo-[acyl-carrier-protein] [chloroplast] + [GL0301] TG(18:2(9Z,12Z)/16:2(7Z,10Z)/16:0) [plastoglobuli]
   Genes: ATAre_2_3G35700

65. phytyl ester synthase (PES_pg130_EXP_1), EC 2.3.1.-
   [FA0705] CoA 18:2(9Z,12Z) [Linoleoyl-CoA] [chloroplastMembrane] + [GL0201] DG(18:1(9Z)_18:2(9Z,12Z)) [chloroplastMembrane] + 0.460564 prot_G00324 [chloroplast] -> Coenzyme A [chloroplast] + [GL0301] TG(18:1(9Z)_18:2(9Z,12Z)_18:2(9Z,12Z)) [plastoglobuli]
   Genes: ATAre_2_1G50680

66. phytyl ester synthase (PES_pg130_EXP_2), EC 2.3.1.-
   [FA0705] CoA 18:2(9Z,12Z) [Linoleoyl-CoA] [chloroplastMembrane] + [GL0201] DG(18:1(9Z)_18:2(9Z,12Z)) [chloroplastMembrane] + 0.462465 prot_G00898 [chloroplast] -> Coenzyme A [chloroplast] + [GL0301] TG(18:1(9Z)_18:2(9Z,12Z)_18:2(9Z,12Z)) [plastoglobuli]
   Genes: ATAre_2_3G35700

67. phytyl ester synthase (PES_pg131_EXP_1), EC 2.3.1.-
   [FA0705] CoA 18:2(9Z,12Z) [Linoleoyl-CoA] [chloroplastMembrane] + [GL0201] DG(18:2(9Z,12Z)/18:2(9Z,12Z)) [chloroplastMembrane] + 0.460564 prot_G00324 [chloroplast] -> Coenzyme A [chloroplast] + [GL0301] TG(18:2(9Z,12Z)/18:2(9Z,12Z)/18:2(9Z,12Z)) [plastoglobuli]
   Genes: ATAre_2_1G50680

68. phytyl ester synthase (PES_pg131_EXP_2), EC 2.3.1.-
   [FA0705] CoA 18:2(9Z,12Z) [Linoleoyl-CoA] [chloroplastMembrane] + [GL0201] DG(18:2(9Z,12Z)/18:2(9Z,12Z)) [chloroplastMembrane] + 0.462465 prot_G00898 [chloroplast] -> Coenzyme A [chloroplast] + [GL0301] TG(18:2(9Z,12Z)/18:2(9Z,12Z)/18:2(9Z,12Z)) [plastoglobuli]
   Genes: ATAre_2_3G35700

69. phytyl ester synthase (PES_pg133_EXP_1), EC 2.3.1.-
   [FA0705] CoA 18:2(9Z,12Z) [Linoleoyl-CoA] [chloroplastMembrane] + [GL0201] DG(18:3(9Z,12Z,15Z)/18:3(9Z,12Z,15Z)) [chloroplastMembrane] + 0.460564 prot_G00324 [chloroplast] -> Coenzyme A [chloroplast] + [GL0301] TG(18:2(9Z,12Z)_18:3(9Z,12Z,15Z)_18:3(9Z,12Z,15Z)) [plastoglobuli]
   Genes: ATAre_2_1G50680

70. phytyl ester synthase (PES_pg133_EXP_2), EC 2.3.1.-
   [FA0705] CoA 18:2(9Z,12Z) [Linoleoyl-CoA] [chloroplastMembrane] + [GL0201] DG(18:3(9Z,12Z,15Z)/18:3(9Z,12Z,15Z)) [chloroplastMembrane] + 0.462465 prot_G00898 [chloroplast] -> Coenzyme A [chloroplast] + [GL0301] TG(18:2(9Z,12Z)_18:3(9Z,12Z,15Z)_18:3(9Z,12Z,15Z)) [plastoglobuli]
   Genes: ATAre_2_3G35700

71. phytyl ester synthase (PES_pg134_EXP_1), EC 2.3.1.-
   [FA0705] CoA 18:3(9Z,12Z,15Z) [Linolenoyl-CoA] [chloroplastMembrane] + [GL0201] DG(16:0/16:0) [chloroplastMembrane] + 0.460564 prot_G00324 [chloroplast] -> Coenzyme A [chloroplast] + [GL0301] TG(16:0_16:0_18:3(9Z,12Z,15Z)) [plastoglobuli]
   Genes: ATAre_2_1G50680

72. phytyl ester synthase (PES_pg134_EXP_2), EC 2.3.1.-
   [FA0705] CoA 18:3(9Z,12Z,15Z) [Linolenoyl-CoA] [chloroplastMembrane] + [GL0201] DG(16:0/16:0) [chloroplastMembrane] + 0.462465 prot_G00898 [chloroplast] -> Coenzyme A [chloroplast] + [GL0301] TG(16:0_16:0_18:3(9Z,12Z,15Z)) [plastoglobuli]
   Genes: ATAre_2_3G35700

73. phytyl ester synthase (PES_pg135_EXP_1), EC 2.3.1.-
   [FA0705] CoA 18:3(9Z,12Z,15Z) [Linolenoyl-CoA] [chloroplastMembrane] + [GL0201] DG(16:1(7Z)_16:0) [chloroplastMembrane] + 0.460564 prot_G00324 [chloroplast] -> Coenzyme A [chloroplast] + [GL0301] TG(16:0_16:1(7Z)_18:3(9Z,12Z,15Z)) [plastoglobuli]
   Genes: ATAre_2_1G50680

74. phytyl ester synthase (PES_pg135_EXP_2), EC 2.3.1.-
   [FA0705] CoA 18:3(9Z,12Z,15Z) [Linolenoyl-CoA] [chloroplastMembrane] + [GL0201] DG(16:1(7Z)_16:0) [chloroplastMembrane] + 0.462465 prot_G00898 [chloroplast] -> Coenzyme A [chloroplast] + [GL0301] TG(16:0_16:1(7Z)_18:3(9Z,12Z,15Z)) [plastoglobuli]
   Genes: ATAre_2_3G35700

75. phytyl ester synthase (PES_pg136_EXP_1), EC 2.3.1.-
   [FA0705] CoA 18:3(9Z,12Z,15Z) [Linolenoyl-CoA] [chloroplastMembrane] + [GL0201] DG(16:1(7Z)/16:1(7Z)) [chloroplastMembrane] + 0.460564 prot_G00324 [chloroplast] -> Coenzyme A [chloroplast] + [GL0301] TG(16:1(7Z)/16:1(7Z)/18:3(9Z,12Z,15Z)) [plastoglobuli]
   Genes: ATAre_2_1G50680

76. phytyl ester synthase (PES_pg136_EXP_2), EC 2.3.1.-
   [FA0705] CoA 18:3(9Z,12Z,15Z) [Linolenoyl-CoA] [chloroplastMembrane] + [GL0201] DG(16:1(7Z)/16:1(7Z)) [chloroplastMembrane] + 0.462465 prot_G00898 [chloroplast] -> Coenzyme A [chloroplast] + [GL0301] TG(16:1(7Z)/16:1(7Z)/18:3(9Z,12Z,15Z)) [plastoglobuli]
   Genes: ATAre_2_3G35700

77. phytyl ester synthase (PES_pg137_EXP_1), EC 2.3.1.-
   [FA0705] CoA 18:3(9Z,12Z,15Z) [Linolenoyl-CoA] [chloroplastMembrane] + [GL0201] DG(16:1(7Z)_16:2(7Z,10Z)) [chloroplastMembrane] + 0.460564 prot_G00324 [chloroplast] -> Coenzyme A [chloroplast] + [GL0301] TG(16:1(7Z)_16:2(7Z,10Z)_18:3(9Z,12Z,15Z)) [plastoglobuli]
   Genes: ATAre_2_1G50680

78. phytyl ester synthase (PES_pg137_EXP_2), EC 2.3.1.-
   [FA0705] CoA 18:3(9Z,12Z,15Z) [Linolenoyl-CoA] [chloroplastMembrane] + [GL0201] DG(16:1(7Z)_16:2(7Z,10Z)) [chloroplastMembrane] + 0.462465 prot_G00898 [chloroplast] -> Coenzyme A [chloroplast] + [GL0301] TG(16:1(7Z)_16:2(7Z,10Z)_18:3(9Z,12Z,15Z)) [plastoglobuli]
   Genes: ATAre_2_3G35700

79. phytyl ester synthase (PES_pg138_EXP_1), EC 2.3.1.-
   [FA0705] CoA 18:3(9Z,12Z,15Z) [Linolenoyl-CoA] [chloroplastMembrane] + [GL0201] DG(16:2(7Z,10Z)/16:2(7Z,10Z)) [chloroplastMembrane] + 0.460564 prot_G00324 [chloroplast] -> Coenzyme A [chloroplast] + [GL0301] TG(16:2(7Z,10Z)_16:2(7Z,10Z)_18:3(9Z,12Z,15Z)) [plastoglobuli]
   Genes: ATAre_2_1G50680

80. phytyl ester synthase (PES_pg138_EXP_2), EC 2.3.1.-
   [FA0705] CoA 18:3(9Z,12Z,15Z) [Linolenoyl-CoA] [chloroplastMembrane] + [GL0201] DG(16:2(7Z,10Z)/16:2(7Z,10Z)) [chloroplastMembrane] + 0.462465 prot_G00898 [chloroplast] -> Coenzyme A [chloroplast] + [GL0301] TG(16:2(7Z,10Z)_16:2(7Z,10Z)_18:3(9Z,12Z,15Z)) [plastoglobuli]
   Genes: ATAre_2_3G35700

81. phytyl ester synthase (PES_pg139_EXP_1), EC 2.3.1.-
   [FA0705] CoA 18:3(9Z,12Z,15Z) [Linolenoyl-CoA] [chloroplastMembrane] + [GL0201] DG(16:2(7Z,10Z)/16:3(7Z,10Z,13Z)) [chloroplastMembrane] + 0.460564 prot_G00324 [chloroplast] -> Coenzyme A [chloroplast] + [GL0301] TG(16:2(7Z,10Z)_16:3(7Z,10Z,13Z)_18:3(9Z,12Z,15Z)) [plastoglobuli]
   Genes: ATAre_2_1G50680

82. phytyl ester synthase (PES_pg139_EXP_2), EC 2.3.1.-
   [FA0705] CoA 18:3(9Z,12Z,15Z) [Linolenoyl-CoA] [chloroplastMembrane] + [GL0201] DG(16:2(7Z,10Z)/16:3(7Z,10Z,13Z)) [chloroplastMembrane] + 0.462465 prot_G00898 [chloroplast] -> Coenzyme A [chloroplast] + [GL0301] TG(16:2(7Z,10Z)_16:3(7Z,10Z,13Z)_18:3(9Z,12Z,15Z)) [plastoglobuli]
   Genes: ATAre_2_3G35700

83. phytyl ester synthase (PES_pg13_EXP_1), EC 2.3.1.-
   [FA0706] 16:0-acp [Hexadecanoyl-[acyl-carrier-protein]] [chloroplast] + [GL0201] DG(18:2(9Z,12Z)/16:3(7Z,10Z,13Z)), prokaryotic [chloroplastMembrane] + 0.460564 prot_G00324 [chloroplast] -> holo-[acyl-carrier-protein] [chloroplast] + [GL0301] TG(18:2(9Z,12Z)/16:3(7Z,10Z,13Z)/16:0) [plastoglobuli]
   Genes: ATAre_2_1G50680

84. phytyl ester synthase (PES_pg13_EXP_2), EC 2.3.1.-
   [FA0706] 16:0-acp [Hexadecanoyl-[acyl-carrier-protein]] [chloroplast] + [GL0201] DG(18:2(9Z,12Z)/16:3(7Z,10Z,13Z)), prokaryotic [chloroplastMembrane] + 0.462465 prot_G00898 [chloroplast] -> holo-[acyl-carrier-protein] [chloroplast] + [GL0301] TG(18:2(9Z,12Z)/16:3(7Z,10Z,13Z)/16:0) [plastoglobuli]
   Genes: ATAre_2_3G35700

85. phytyl ester synthase (PES_pg140_EXP_1), EC 2.3.1.-
   [FA0705] CoA 18:3(9Z,12Z,15Z) [Linolenoyl-CoA] [chloroplastMembrane] + [GL0201] DG(18:1(9Z)/16:0), prokaryotic [chloroplastMembrane] + 0.460564 prot_G00324 [chloroplast] -> Coenzyme A [chloroplast] + [GL0301] TG(16:0_18:1(9Z)_18:3(9Z,12Z,15Z)) [plastoglobuli]
   Genes: ATAre_2_1G50680

86. phytyl ester synthase (PES_pg140_EXP_2), EC 2.3.1.-
   [FA0705] CoA 18:3(9Z,12Z,15Z) [Linolenoyl-CoA] [chloroplastMembrane] + [GL0201] DG(18:1(9Z)/16:0), prokaryotic [chloroplastMembrane] + 0.462465 prot_G00898 [chloroplast] -> Coenzyme A [chloroplast] + [GL0301] TG(16:0_18:1(9Z)_18:3(9Z,12Z,15Z)) [plastoglobuli]
   Genes: ATAre_2_3G35700

87. phytyl ester synthase (PES_pg141_EXP_1), EC 2.3.1.-
   [FA0705] CoA 18:3(9Z,12Z,15Z) [Linolenoyl-CoA] [chloroplastMembrane] + [GL0201] DG(18:1(9Z)/16:1(7Z)), prokaryotic [chloroplastMembrane] + 0.460564 prot_G00324 [chloroplast] -> Coenzyme A [chloroplast] + [GL0301] TG(18:1(9Z)/16:1(7Z)/18:3(9Z,12Z,15Z)) [plastoglobuli]
   Genes: ATAre_2_1G50680

88. phytyl ester synthase (PES_pg141_EXP_2), EC 2.3.1.-
   [FA0705] CoA 18:3(9Z,12Z,15Z) [Linolenoyl-CoA] [chloroplastMembrane] + [GL0201] DG(18:1(9Z)/16:1(7Z)), prokaryotic [chloroplastMembrane] + 0.462465 prot_G00898 [chloroplast] -> Coenzyme A [chloroplast] + [GL0301] TG(18:1(9Z)/16:1(7Z)/18:3(9Z,12Z,15Z)) [plastoglobuli]
   Genes: ATAre_2_3G35700

89. phytyl ester synthase (PES_pg142_EXP_1), EC 2.3.1.-
   [FA0705] CoA 18:3(9Z,12Z,15Z) [Linolenoyl-CoA] [chloroplastMembrane] + [GL0201] DG(16:0/18:3(9Z,12Z,15Z)), eukaryotic [chloroplastMembrane] + 0.460564 prot_G00324 [chloroplast] -> Coenzyme A [chloroplast] + [GL0301] TG(16:0_18:3(9Z,12Z,15Z)_18:3(9Z,12Z,15Z)) [plastoglobuli]
   Genes: ATAre_2_1G50680

90. phytyl ester synthase (PES_pg142_EXP_2), EC 2.3.1.-
   [FA0705] CoA 18:3(9Z,12Z,15Z) [Linolenoyl-CoA] [chloroplastMembrane] + [GL0201] DG(16:0/18:3(9Z,12Z,15Z)), eukaryotic [chloroplastMembrane] + 0.462465 prot_G00898 [chloroplast] -> Coenzyme A [chloroplast] + [GL0301] TG(16:0_18:3(9Z,12Z,15Z)_18:3(9Z,12Z,15Z)) [plastoglobuli]
   Genes: ATAre_2_3G35700

91. phytyl ester synthase (PES_pg143_EXP_1), EC 2.3.1.-
   [FA0705] CoA 18:3(9Z,12Z,15Z) [Linolenoyl-CoA] [chloroplastMembrane] + [GL0201] DG(18:1(9Z)/16:2(7Z,10Z)), prokaryotic [chloroplastMembrane] + 0.460564 prot_G00324 [chloroplast] -> Coenzyme A [chloroplast] + [GL0301] TG(16:2(7Z,10Z)_18:1(9Z)_18:3(9Z,12Z,15Z)) [plastoglobuli]
   Genes: ATAre_2_1G50680

92. phytyl ester synthase (PES_pg143_EXP_2), EC 2.3.1.-
   [FA0705] CoA 18:3(9Z,12Z,15Z) [Linolenoyl-CoA] [chloroplastMembrane] + [GL0201] DG(18:1(9Z)/16:2(7Z,10Z)), prokaryotic [chloroplastMembrane] + 0.462465 prot_G00898 [chloroplast] -> Coenzyme A [chloroplast] + [GL0301] TG(16:2(7Z,10Z)_18:1(9Z)_18:3(9Z,12Z,15Z)) [plastoglobuli]
   Genes: ATAre_2_3G35700

93. phytyl ester synthase (PES_pg144_EXP_1), EC 2.3.1.-
   [FA0705] CoA 18:3(9Z,12Z,15Z) [Linolenoyl-CoA] [chloroplastMembrane] + [GL0201] DG(18:2(9Z,12Z)/16:1(7Z)), prokaryotic [chloroplastMembrane] + 0.460564 prot_G00324 [chloroplast] -> Coenzyme A [chloroplast] + [GL0301] TG(16:1(7Z)_18:2(9Z,12Z)_18:3(9Z,12Z,15Z)) [plastoglobuli]
   Genes: ATAre_2_1G50680

94. phytyl ester synthase (PES_pg144_EXP_2), EC 2.3.1.-
   [FA0705] CoA 18:3(9Z,12Z,15Z) [Linolenoyl-CoA] [chloroplastMembrane] + [GL0201] DG(18:2(9Z,12Z)/16:1(7Z)), prokaryotic [chloroplastMembrane] + 0.462465 prot_G00898 [chloroplast] -> Coenzyme A [chloroplast] + [GL0301] TG(16:1(7Z)_18:2(9Z,12Z)_18:3(9Z,12Z,15Z)) [plastoglobuli]
   Genes: ATAre_2_3G35700

95. phytyl ester synthase (PES_pg145_EXP_1), EC 2.3.1.-
   [FA0705] CoA 18:3(9Z,12Z,15Z) [Linolenoyl-CoA] [chloroplastMembrane] + [GL0201] DG(18:2(9Z,12Z)/16:2(7Z,10Z)), prokaryotic [chloroplastMembrane] + 0.460564 prot_G00324 [chloroplast] -> Coenzyme A [chloroplast] + [GL0301] TG(16:2(7Z,10Z)_18:2(9Z,12Z)_18:3(9Z,12Z,15Z)) [plastoglobuli]
   Genes: ATAre_2_1G50680

96. phytyl ester synthase (PES_pg145_EXP_2), EC 2.3.1.-
   [FA0705] CoA 18:3(9Z,12Z,15Z) [Linolenoyl-CoA] [chloroplastMembrane] + [GL0201] DG(18:2(9Z,12Z)/16:2(7Z,10Z)), prokaryotic [chloroplastMembrane] + 0.462465 prot_G00898 [chloroplast] -> Coenzyme A [chloroplast] + [GL0301] TG(16:2(7Z,10Z)_18:2(9Z,12Z)_18:3(9Z,12Z,15Z)) [plastoglobuli]
   Genes: ATAre_2_3G35700

97. phytyl ester synthase (PES_pg146_EXP_1), EC 2.3.1.-
   [FA0705] CoA 18:3(9Z,12Z,15Z) [Linolenoyl-CoA] [chloroplastMembrane] + [GL0201] DG(18:2(9Z,12Z)/16:3(7Z,10Z,13Z)), prokaryotic [chloroplastMembrane] + 0.460564 prot_G00324 [chloroplast] -> Coenzyme A [chloroplast] + [GL0301] TG(16:3(7Z,10Z,13Z)_18:2(9Z,12Z)_18:3(9Z,12Z,15Z)) [plastoglobuli]
   Genes: ATAre_2_1G50680

98. phytyl ester synthase (PES_pg146_EXP_2), EC 2.3.1.-
   [FA0705] CoA 18:3(9Z,12Z,15Z) [Linolenoyl-CoA] [chloroplastMembrane] + [GL0201] DG(18:2(9Z,12Z)/16:3(7Z,10Z,13Z)), prokaryotic [chloroplastMembrane] + 0.462465 prot_G00898 [chloroplast] -> Coenzyme A [chloroplast] + [GL0301] TG(16:3(7Z,10Z,13Z)_18:2(9Z,12Z)_18:3(9Z,12Z,15Z)) [plastoglobuli]
   Genes: ATAre_2_3G35700

99. phytyl ester synthase (PES_pg147_EXP_1), EC 2.3.1.-
   [FA0705] CoA 18:3(9Z,12Z,15Z) [Linolenoyl-CoA] [chloroplastMembrane] + [GL0201] DG(18:3(9Z,12Z,15Z)/16:2(7Z,10Z)), prokaryotic [chloroplastMembrane] + 0.460564 prot_G00324 [chloroplast] -> Coenzyme A [chloroplast] + [GL0301] TG(16:2(7Z,10Z)_18:3(9Z,12Z,15Z)_18:3(9Z,12Z,15Z)) [plastoglobuli]
   Genes: ATAre_2_1G50680

100. phytyl ester synthase (PES_pg147_EXP_2), EC 2.3.1.-
   [FA0705] CoA 18:3(9Z,12Z,15Z) [Linolenoyl-CoA] [chloroplastMembrane] + [GL0201] DG(18:3(9Z,12Z,15Z)/16:2(7Z,10Z)), prokaryotic [chloroplastMembrane] + 0.462465 prot_G00898 [chloroplast] -> Coenzyme A [chloroplast] + [GL0301] TG(16:2(7Z,10Z)_18:3(9Z,12Z,15Z)_18:3(9Z,12Z,15Z)) [plastoglobuli]
   Genes: ATAre_2_3G35700

101. phytyl ester synthase (PES_pg148_EXP_1), EC 2.3.1.-
   [FA0705] CoA 18:3(9Z,12Z,15Z) [Linolenoyl-CoA] [chloroplastMembrane] + [GL0201] DG(18:3(9Z,12Z,15Z)/16:3(7Z,10Z,13Z)), prokaryotic [chloroplastMembrane] + 0.460564 prot_G00324 [chloroplast] -> Coenzyme A [chloroplast] + [GL0301] TG(16:3(7Z,10Z,13Z)_18:3(9Z,12Z,15Z)_18:3(9Z,12Z,15Z)) [plastoglobuli]
   Genes: ATAre_2_1G50680

102. phytyl ester synthase (PES_pg148_EXP_2), EC 2.3.1.-
   [FA0705] CoA 18:3(9Z,12Z,15Z) [Linolenoyl-CoA] [chloroplastMembrane] + [GL0201] DG(18:3(9Z,12Z,15Z)/16:3(7Z,10Z,13Z)), prokaryotic [chloroplastMembrane] + 0.462465 prot_G00898 [chloroplast] -> Coenzyme A [chloroplast] + [GL0301] TG(16:3(7Z,10Z,13Z)_18:3(9Z,12Z,15Z)_18:3(9Z,12Z,15Z)) [plastoglobuli]
   Genes: ATAre_2_3G35700

103. phytyl ester synthase (PES_pg149_EXP_1), EC 2.3.1.-
   [FA0705] CoA 18:3(9Z,12Z,15Z) [Linolenoyl-CoA] [chloroplastMembrane] + [GL0201] DG(18:1(9Z)_18:2(9Z,12Z)) [chloroplastMembrane] + 0.460564 prot_G00324 [chloroplast] -> Coenzyme A [chloroplast] + [GL0301] TG(18:1(9Z)_18:2(9Z,12Z)_18:3(9Z,12Z,15Z)) [plastoglobuli]
   Genes: ATAre_2_1G50680